Murein Recycling in Wolbachia endosymbiont of Cimex lectularius wCle
Subsystem of EMBL GEMs Wolbachia endosymbiont of Cimex lectularius wCle, a genome-scale metabolic model of Wolbachia endosymbiont of Cimex lectularius wCle. It holds 14 reactions and 1 gene.
The model file names no subsystems; reactions are grouped by the subsystem or pathway that their identifiers have in BiGG, VMH, KEGG or MetaCyc, so a group may be only a fragment of its pathway.

1. Murein D,D-endopeptidase (murein4px4p) (periplasm)
   H2O + Two disacharide linked murein units, tetrapeptide corsslinked tetrapeptide (A2pm->D-ala) (middle of chain) → Two linked disacharide tetrapeptide murein units (uncrosslinked, middle of chain)  (periplasm)

2. Murein lytic transglycosylase (murein4p4p) (periplasm)
   Two linked disacharide tetrapeptide murein units (uncrosslinked, middle of chain) → 2 N-Acetyl-D-glucosamine(anhydrous)N-Acetylmuramyl-tetrapeptide  (periplasm)

3. N-Acetyl-D-glucosamine(anhydrous)N-Acetylmuramyl-tetrapeptide amidase (periplasm)
   N-Acetyl-D-glucosamine(anhydrous)N-Acetylmuramyl-tetrapeptide + H2O → L-alanine-D-glutamate-meso-2,6-diaminoheptanedioate-D-alanine + N-Acetyl-D-glucosamine(anhydrous)N-Acetylmuramic acid  (periplasm)

4. GlcNAc-anhMurNAc tetrapeptide transport in via proton symport (periplasm)
   N-Acetyl-D-glucosamine(anhydrous)N-Acetylmuramyl-tetrapeptide [periplasm] + H+ [periplasm] → N-Acetyl-D-glucosamine(anhydrous)N-Acetylmuramyl-tetrapeptide [cytosol] + H+ [cytosol]

5. N-Acetyl-D-glucosamine(anhydrous)N-Acetylmuramyl-tetrapeptide L,D-carboxypeptidase
   N-Acetyl-D-glucosamine(anhydrous)N-Acetylmuramyl-tetrapeptide + H2O → D-Alanine + N-Acetyl-D-glucosamine(anhydrous)N-Acetylmuramyl-tripeptide  (cytosol)
   Genes: WP_041046127.1

6. N-Acetyl-D-glucosamine(anhydrous)N-Acetylmuramyl-tripeptide beta -1,4-N-acetylglucosaminidase
   N-Acetyl-D-glucosamine(anhydrous)N-Acetylmuramyl-tripeptide + H2O → N-Acetyl-D-glucosamine + 1,6-anhydrous-N-Acetylmuramyl-tripeptide  (cytosol)

7. N-acetylglucosamine kinase, EC 2.7.1.59
   N-Acetyl-D-glucosamine + ATP → N-Acetyl-D-glucosamine 6-phosphate + ADP + H+  (cytosol)

8. Anhydrous-N-Acetylmuramyl-tripeptide amidase
   1,6-anhydrous-N-Acetylmuramyl-tripeptide + H2O → L-alanine-D-glutamate-meso-2,6-diaminoheptanedioate + 1,6-anhydrous-N-Acetylmuramate  (cytosol)

9. UDP-N-acetylmuramate:L-alanyl-gamma-D-glutamyl-meso-diaminopimelate ligase
   L-alanine-D-glutamate-meso-2,6-diaminoheptanedioate + ATP + UDP-N-acetylmuramate → ADP + H+ + Phosphate + UDP-N-acetylmuramoyl-L-alanyl-D-gamma-glutamyl-meso-2,6-diaminopimelate  (cytosol)

10. 1,6-anhydrous-N-Acetylmuramate kinase
   1,6-anhydrous-N-Acetylmuramate + ATP + H2O → N-acetylmuramate 6-phosphate + ADP + H+  (cytosol)

11. N-Acetyl-D-glucosamine(anhydrous)N-Acetylmuramyl-tetrapeptide beta -1,4-N-acetylglucosaminidase
   N-Acetyl-D-glucosamine(anhydrous)N-Acetylmuramyl-tetrapeptide + H2O → N-Acetyl-D-glucosamine + 1,6-anhydrous-N-Acetylmuramyl-tetrapeptide  (cytosol)

12. Anhydrous-N-Acetylmuramyl-tetrapeptide amidase
   1,6-anhydrous-N-Acetylmuramyl-tetrapeptide + H2O → L-alanine-D-glutamate-meso-2,6-diaminoheptanedioate-D-alanine + 1,6-anhydrous-N-Acetylmuramate  (cytosol)

13. UDP-N-acetylmuramate:L-alanyl-gamma-D-glutamyl-meso-diaminopimelate-D-alanine ligase
   L-alanine-D-glutamate-meso-2,6-diaminoheptanedioate-D-alanine + ATP + UDP-N-acetylmuramate → ADP + H+ + Phosphate + UDP-N-acetylmuramoyl-L-alanyl-D-gamma-glutamyl-meso-2,6-diaminopimelate-D-alanine  (cytosol)

14. UDP-N-acetylmuramoyl-L-alanyl-D-gamma-glutamyl-meso-2,6-diaminopimelate-D-alanine L,D-carboxypeptidase
   H2O + UDP-N-acetylmuramoyl-L-alanyl-D-gamma-glutamyl-meso-2,6-diaminopimelate-D-alanine → D-Alanine + UDP-N-acetylmuramoyl-L-alanyl-D-gamma-glutamyl-meso-2,6-diaminopimelate  (cytosol)
   Genes: WP_041046127.1